Path2Models BMID000000142839: Glycine, serine and threonine metabolism
Organism: Bacillus amyloliquefaciens Y2
26 reactions and 33 genes.
The model assigns no subsystems; reactions are grouped by the KEGG pathway of their KEGG reaction, so a group may be only a fragment of its pathway. Arrows are two-way because the pipeline did not curate directions.

reaction | equation | compartment | EC | gene rule | PMID
ATP:L-aspartate 4-phosphotransferase | ATP + L-aspartate(1-) <=> 4-phosphonato-L-aspartic acid(2-) + ADP | intracellular | 2.7.2.4 | MUS_0366 or MUS_1830 or MUS_3120 | -
L-Aspartate-4-semialdehyde:NADP+ oxidoreductase (phosphorylating) | H(+) + 4-phosphonato-L-aspartic acid(2-) + NADPH <=> L-aspartate 4-semialdehyde + NADP(+) + phosphate | intracellular | 1.2.1.11 | MUS_1829 | -
L-Homoserine:NAD+ oxidoreductase | H(+) + NADH(2-) + L-aspartate 4-semialdehyde <=> L-homoserine zwitterion + NAD(+) | intracellular | 1.1.1.3 | MUS_3526 | -
ATP:L-homoserine O-phosphotransferase | H(+) + O-phosphonato-L-homoserine(2-) + ADP <=> ATP + L-homoserine zwitterion | intracellular | 2.7.1.39 | MUS_3524 | -
L-homoserine:NADP+ oxidoreductase | H(+) + L-aspartate 4-semialdehyde + NADPH <=> L-homoserine zwitterion + NADP(+) | intracellular | 1.1.1.3 | MUS_3526 | -
p-Cumic alcohol:NADP+ oxidoreductase | H2O + betaine aldehyde + NADP(+) <=> 2 H(+) + betaine + NADPH | intracellular | 1.2.1.8 | MUS_3384 | -
p-cumic alcohol:NAD+ oxidoreductase | H2O + betaine aldehyde + NAD(+) <=> 2 H(+) + NADH(2-) + betaine | intracellular | 1.2.1.3, 1.2.1.8 | MUS_3384 | -
Trimethylaminoacetate:L-homosysteine S-methyltransferase | homocysteine zwitterion + betaine <=> N,N-dimethylglycine zwitterion + L-methionine zwitterion | intracellular | 2.1.1.5 | MUS_0237 or MUS_1139 or MUS_1400 or MUS_4294 | -
3-Phospho-D-glycerate:NAD+ 2-oxidoreductase | H(+) + NADH(2-) + 3-phospho-hydroxypyruvate <=> 3-phospho-D-glycerate + NAD(+) | intracellular | 1.1.1.95 | MUS_2236 or MUS_2558 | -
2-Phospho-D-glycerate 2,3-phosphomutase | 3-phospho-D-glycerate <=> 2-phospho-D-glycerate | intracellular | 5.4.2.1, 5.4.2.4 | MUS_3721 | -
ATP:(R)-glycerate 3-phosphotransferase | H(+) + 3-phospho-D-glycerate + ADP <=> D-glycerate + ATP | intracellular | 2.7.1.31 | MUS_0016 | -
L-threonine:NAD+ oxidoreductase | 2 H(+) + NADH(2-) + L-2-amino-3-oxobutanoate <=> L-threonine zwitterion + NAD(+) | intracellular | 1.1.1.103 | MUS_1855 | -
dihydrolipoylprotein:NAD+ oxidoreductase | H(+) + NADH(2-) + lipoylprotein <=> dihydrolipoylprotein + NAD(+) | intracellular | 1.8.1.4 | MUS_0838 or MUS_1556 or MUS_2696 | -
S-aminomethyldihydrolipoylprotein:(6S)-tetrahydrofolate aminomethyltransferase (ammonia-forming) | NH4(+) + dihydrolipoylprotein + (6R)-5,10-methylenetetrahydrofolate <=> (6S)-5,6,7,8-tetrahydrofolate + S(8)-aminomethyldihydrolipoylprotein | intracellular | 2.1.2.10 | MUS_2754 | -
glycine:lipoylprotein oxidoreductase (decarboxylating and acceptor-aminomethylating) | CO(2) + S(8)-aminomethyldihydrolipoylprotein <=> glycine + lipoylprotein | intracellular | 1.4.4.2 | MUS_2752 or MUS_2753 | -
Acetyl-CoA:glycine C-acetyltransferase | H(+) + CoA + L-2-amino-3-oxobutanoate <=> acetyl-CoA(4-) + glycine | intracellular | 2.3.1.29, 2.3.1.37 | MUS_1856 | -
5,10-Methylenetetrahydrofolate:glycine hydroxymethyltransferase | (6R)-5,10-methylenetetrahydrofolate + H2O + glycine <=> L-serine + (6S)-5,6,7,8-tetrahydrofolate | intracellular | 2.1.2.1 | MUS_2754 | -
L-serine ammonia-lyase | NH4(+) + pyruvate <=> L-serine | intracellular | 4.2.1.13, 4.3.1.15, 4.3.1.17, 4.3.1.19 | MUS_1736 or MUS_1737 or MUS_2353 | -
CDP-diacylglycerol:L-serine 3-phosphatidyltransferase | H(+) + CMP + 3-sn-phosphatidyl-L-serine <=> a CDP-diacylglycerol + L-serine | intracellular | 2.7.8.8 | MUS_0229 | -
L-serine hydro-lyase [adding 1-C-(indol-3-yl)glycerol 3-phosphate; L-tryptophan and glyceraldehyde-3-phosphate-forming] | H2O + D-glyceraldehyde 3-phosphate + L-tryptophan zwitterion <=> L-serine + (1S,2R)-1-C-(indol-3-yl)glycerol 3-phosphate(2-) | intracellular | 4.2.1.20 | MUS_2509 or MUS_2511 | -
R08557 | H(+) + NADH(2-) + betaine aldehyde <=> NAD(+) + choline | intracellular | 1.1.1.-, 1.1.1.1, 1.1.99.1 | MUS_3383 | -
R08558 | H(+) + betaine aldehyde + NADPH <=> NADP(+) + choline | intracellular | 1.1.1.-, 1.1.1.1 | MUS_3383 | -
L-threonine ammonia-lyase (2-oxobutanoate-forming) | NH4(+) + 2-oxobutanoate <=> L-threonine zwitterion | intracellular | 4.3.1.19 | MUS_2353 | -
O-phospho-L-homoserine phosphate-lyase (adding water;L-threonine-forming) | O-phosphonato-L-homoserine(2-) + H2O <=> L-threonine zwitterion + phosphate | intracellular | 4.2.3.1, 4.2.99.2 | MUS_3525 | -
3-Phosphoserine:2-oxoglutarate aminotransferase | 2-oxoglutarate + O-phospho-L-serine <=> 3-phospho-hydroxypyruvate + L-glutamate | intracellular | 2.6.1.52 | MUS_1051 | -
D-serine ammonia-lyase | NH4(+) + pyruvate <=> D-serine zwitterion | intracellular | 4.3.1.18 | MUS_2629 | -

Genes: MUS_3721, MUS_3384, MUS_0016, MUS_2236, MUS_2558, MUS_0366, MUS_1830, MUS_3120, MUS_1051, MUS_2353, MUS_3525, MUS_1855, MUS_1856, MUS_1829, MUS_1736, MUS_1737, MUS_3524, MUS_2752, MUS_2753, MUS_3526, MUS_2629, MUS_2754, MUS_0838, MUS_1556, MUS_2696, MUS_3383, MUS_0229, MUS_2509, MUS_2511, MUS_0237, MUS_1139, MUS_1400, MUS_4294